One subsystem of Path2Models BMID000000141327, a genome-scale metabolic model of Enterobacter aerogenes (strain ATCC 13048 / DSM 30053 / JCM 1235 / KCTC 2190 / NBRC 13534 / NCIMB 10102 / NCTC 10006): 8 reactions and 16 genes.
The model assigns no subsystems; reactions are grouped by the KEGG pathway of their KEGG reaction, so a group may be only a fragment of its pathway. Arrows are two-way because the pipeline did not curate directions.

1. (S)-3-Hydroxybutanoyl-CoA hydro-lyase, EC 4.2.1.-, 4.2.1.116, 4.2.1.17, 4.2.1.55
   H2O + crotonoyl-CoA(4-) ⇌ (S)-3-hydroxybutanoyl-CoA(4-)  (intracellular)
   Genes: EAE_08050 or EAE_20490 or EAE_24665 or MetaCyc_GHNA_4171_MONOMER

2. (S)-3-Hydroxybutanoyl-CoA:NAD+ oxidoreductase, EC 1.1.1.157, 1.1.1.211, 1.1.1.35
   H(+) + NADH(2-) + acetoacetyl-CoA(4-) ⇌ (S)-3-hydroxybutanoyl-CoA(4-) + NAD(+)  (intracellular)
   Genes: EAE_08050 or EAE_24665 or EAE_17520 or EAE_20480

3. 4-Trimethylammoniobutanal:NAD+ 1-oxidoreductase, EC 1.2.1.3, 1.2.1.47
   H2O + NAD(+) + 4-trimethylammoniobutanal ⇌ 2 H(+) + NADH(2-) + 4-(trimethylammonio)butanoate  (intracellular)
   Genes: EAE_01340

4. Butanoyl-CoA:(acceptor) 2,3-oxidoreductase, EC 1.3.1.44, 1.3.8.1, 1.3.99.2
   H(+) + NADH(2-) + crotonoyl-CoA(4-) ⇌ butanoyl-CoA + NAD(+)  (intracellular)
   Genes: EAE_11870

5. Acetyl-CoA:acetyl-CoA C-acetyltransferase, EC 2.3.1.16, 2.3.1.9
   CoA + acetoacetyl-CoA(4-) ⇌ 2 acetyl-CoA(4-)  (intracellular)
   Genes: EAE_02245 or EAE_17525

6. 2-Oxoadipate:lipoamde 2-oxidoreductase(decarboxylating and acceptor-succinylating), EC 1.2.4.2
   2 H(+) + 2-oxoadipate(2-) + Enzyme N6-(lipoyl)lysine ⇌ CO(2) + [Dihydrolipoyllysine-residue succinyltransferase] S-glutaryldihydrolipoyllysine  (intracellular)
   Genes: EAE_14170

7. Glutaryl-CoA:dihydrolipoamide S-succinyltransferase, EC 2.3.1.61
   dihydrolipoylprotein + glutaryl-CoA(5-) ⇌ CoA + [Dihydrolipoyllysine-residue succinyltransferase] S-glutaryldihydrolipoyllysine  (intracellular)
   Genes: EAE_14175

8. L-lysine carboxy-lyase (cadaverine-forming), EC 4.1.1.18
   H(+) + L-lysinium(1+) ⇌ CO(2) + cadaverine  (intracellular)
   Genes: EAE_11730 or EAE_13250 or MetaCyc_GHNA_2703_MONOMER or MetaCyc_GHNA_2390_MONOMER

Subsystem: Lysine degradation